Phosphatidylethanolamine Biosynthesis PE(18:4(6Z,9Z,12Z,15Z)/18:4(6Z,9Z,12Z,15Z)) (SMP0015385, PW016257)

Organism: Homo sapiens
Category: Metabolite Pathway / Metabolic

Description
Phosphatidylethanolamines (PE) are a class of phospholipids that incorporate a phosphoric acid headgroup into a diacylglycerol backbone. They are the second most abundant phospholipid in eukaryotic cell membranes, and contrary to phosphatidylcholine, it is concentrated with phosphatidylserine in the cell membrane's inner leaflet. In Homo sapiens, there exist two phosphatidylethanolamine biosynthesis pathways. In the visualization, all enzymes that are dark green in colour are membrane-localized. The first pathway synthesizes phosphatidylethanolamine from ethanolamine via the Kennedy pathway. First, the cytosol-localized enzyme choline/ethanolamine kinase catalyzes the conversion of choline into phosphocholine. Second, choline-phosphate cytidylyltransferase, localized to the endoplasmic reticulum membrane, catalyzes the conversion of phosphocholine to CDP-choline. Last, choline/ethanolaminephosphotransferase catalyzes phosphatidylcholine biosynthesis from CDP-choline. It requires either magnesium or manganese ions as cofactors. Phosphatidylethanolamine is also synthesized from phosphatidylserine at the mitochondrial inner membrane by phosphatidylserine decarboxylase. Phosphatidylserine, itself, is synthesized using a base-exchange reaction with phosphatidylcholine. This reaction is catalyzed by phosphatidylserine synthase which is located in the endoplasmic reticulum membrane.

Proteins
Phosphatidylserine synthase 1 (PTDSS1, P48651); Phosphatidylserine decarboxylase proenzyme (PISD, Q9UG56); Ethanolamine-phosphate cytidylyltransferase (PCYT2, Q99447); Choline/ethanolaminephosphotransferase 1 (CEPT1, Q9Y6K0); Choline kinase alpha (CHKA, P35790)

Metabolites
Adenosine diphosphate; Adenosine triphosphate; CDP-Ethanolamine; Carbon dioxide; Choline; Cytidine monophosphate; Cytidine triphosphate; DG(18:4(6Z,9Z,12Z,15Z)/18:4(6Z,9Z,12Z,15Z)/0:0); Ethanolamine; Hydrogen Ion; L-Serine; O-Phosphoethanolamine; PC(18:4(6Z,9Z,12Z,15Z)/18:4(6Z,9Z,12Z,15Z)); PE(18:4(6Z,9Z,12Z,15Z)/18:4(6Z,9Z,12Z,15Z)); PS(18:4(6Z,9Z,12Z,15Z)/18:4(6Z,9Z,12Z,15Z)); Pyrophosphate

Steps
1. Ethanolamine + Adenosine triphosphate => Adenosine diphosphate + Hydrogen Ion + O-Phosphoethanolamine; catalysed by Choline kinase alpha (CHKA); EC 2.7.1.82
2. Cytidine triphosphate + O-Phosphoethanolamine => CDP-Ethanolamine + Pyrophosphate; catalysed by Ethanolamine-phosphate cytidylyltransferase (PCYT2); EC 2.7.7.14
3. CDP-Ethanolamine + DG(18:4(6Z,9Z,12Z,15Z)/18:4(6Z,9Z,12Z,15Z)/0:0) => Cytidine monophosphate + PE(18:4(6Z,9Z,12Z,15Z)/18:4(6Z,9Z,12Z,15Z)); catalysed by Choline/ethanolaminephosphotransferase 1 (CEPT1)
4. PC(18:4(6Z,9Z,12Z,15Z)/18:4(6Z,9Z,12Z,15Z)) + L-Serine => Choline + PS(18:4(6Z,9Z,12Z,15Z)/18:4(6Z,9Z,12Z,15Z)); catalysed by Phosphatidylserine synthase 1 (PTDSS1); EC 2.7.8.-
5. PS(18:4(6Z,9Z,12Z,15Z)/18:4(6Z,9Z,12Z,15Z)) => PE(18:4(6Z,9Z,12Z,15Z)/18:4(6Z,9Z,12Z,15Z)) + Carbon dioxide; catalysed by Phosphatidylserine decarboxylase proenzyme (PISD)

Linked pathways
Phosphatidylcholine Biosynthesis via PC(18:4(6Z,9Z,12Z,15Z)/18:4(6Z,9Z,12Z,15Z))

References
PMID 22791820, PMID 10893425, PMID 19915674, PMID 1618328, PMID 16554811, PMID 15489334, PMID 9083101, PMID 14702039